Pentose and glucuronate interconversions - Salmonella bongori serovar 48:z41:--
KEGG pathway sbv00040
Organism: Salmonella bongori serovar 48:z41:-- (Prokaryotes > Bacteria > Enterobacteria > Salmonella)
Genes are placed on KEGG's reference pathway by orthology. The organism may not use every step.
Class: Metabolism > Carbohydrate metabolism

Glucuronate degradation, glucuronate => pyruvate + glyceraldehyde-3P (module M00061, complete in this genome):
Step 1: D-Glucuronate <=> D-Fructuronate (R01482, EC 5.3.1.12). Catalysed by glucuronate isomerase: N643_13605, N643_14080.
Step 2: D-Fructuronate <=> D-Mannonate. D-Mannonate + NAD+ <=> D-Fructuronate + NADH + H+ (R02454, EC 1.1.1.57). Catalysed by fructuronate reductase: N643_06390, N643_13600.
Step 3: D-Mannonate <=> 2-Dehydro-3-deoxy-D-gluconate. D-Mannonate <=> 2-Dehydro-3-deoxy-D-gluconate + H2O (R05606, EC 4.2.1.8). Catalysed by mannonate dehydratase: N643_13595; mannonate dehydratase: N643_06375.
Step 4: 2-Dehydro-3-deoxy-D-gluconate <=> 2-Dehydro-3-deoxy-6-phospho-D-gluconate. ATP + 2-Dehydro-3-deoxy-D-gluconate <=> ADP + 2-Dehydro-3-deoxy-6-phospho-D-gluconate (R01541, EC 2.7.1.45). Catalysed by 2-dehydro-3-deoxygluconokinase: N643_15945.
Step 5: 2-Dehydro-3-deoxy-6-phospho-D-gluconate <=> Pyruvate + D-Glyceraldehyde 3-phosphate. 2-Dehydro-3-deoxy-6-phospho-D-gluconate <=> D-Glyceraldehyde 3-phosphate + Pyruvate (R05605, EC 4.1.2.14). Catalysed by 2-dehydro-3-deoxyphosphogluconate aldolase / (4S)-4-hydroxy-2-oxoglutarate aldolase: N643_08380; 2-dehydro-3-deoxy-phosphogluconate aldolase: N643_16620.

Galacturonate degradation, bacteria, galacturonate => pyruvate + glyceraldehyde-3P (module M00631, complete in this genome):
Step 1: D-Galacturonate <=> D-Tagaturonate (R01983, EC 5.3.1.12). Catalysed by glucuronate isomerase: N643_13605, N643_14080.
Step 2: D-Tagaturonate => D-Altronate. D-Altronate + NAD+ <=> D-Tagaturonate + NADH + H+ (R02555, EC 1.1.1.58). Catalysed by tagaturonate reductase: N643_06485.
Step 3: D-Altronate => 2-Dehydro-3-deoxy-D-gluconate. D-Altronate <=> 2-Dehydro-3-deoxy-D-gluconate + H2O (R01540, EC 4.2.1.7). Catalysed by altronate hydrolase: N643_14075.
Step 4: 2-Dehydro-3-deoxy-D-gluconate <=> 2-Dehydro-3-deoxy-6-phospho-D-gluconate. Reaction R01541 (N643_15945), as in step 4 of module M00061.
Step 5: 2-Dehydro-3-deoxy-6-phospho-D-gluconate <=> Pyruvate + D-Glyceraldehyde 3-phosphate. Reaction R05605 (N643_08380, N643_16620), as in step 5 of module M00061.

Further reactions:
- UDP-glucose <=> UDP-glucuronate. UDP-glucose + H2O + 2 NAD+ <=> UDP-glucuronate + 2 NADH + 2 H+ (R00286, EC 1.1.1.22). Catalysed by UDPglucose 6-dehydrogenase: N643_09240.
- Xylitol <=> D-Xylulose. Xylitol + NAD+ <=> D-Xylulose + NADH + H+ (R01896, EC 1.1.1.14). Catalysed by L-iditol 2-dehydrogenase: N643_05435.
- D-Xylulose <=> D-Xylulose 5-phosphate. ATP + D-Xylulose <=> ADP + D-Xylulose 5-phosphate (R01639, EC 2.7.1.17). Catalysed by xylulokinase: N643_16165.
- Pectin => Pectate. Pectin + n H2O <=> n Methanol + Pectate (R02362, EC 3.1.1.11). Catalysed by pectinesterase: N643_03405.
- D-Glucose 1-phosphate => UDP-glucose. UTP + D-Glucose 1-phosphate <=> Diphosphate + UDP-glucose (R00289, EC 2.7.7.9). Catalysed by UTP--glucose-1-phosphate uridylyltransferase: N643_07785, N643_09325.
- L-Gulonate <=> D-Fructuronate. L-Gulonate + NAD+ <=> D-Fructuronate + NADH + H+ (R10848, EC 1.1.1.380). Catalysed by L-gulonate 5-dehydrogenase: N643_06380.
- 3-Dehydro-L-gulonate 6-phosphate => L-Xylulose 5-phosphate. 3-Dehydro-L-gulonate 6-phosphate + H+ <=> L-Xylulose 5-phosphate + CO2 (R07125, EC 4.1.1.85). Catalysed by 3-dehydro-L-gulonate-6-phosphate decarboxylase: ulaD (N643_19385).
- L-Xylulose <=> L-Xylulose 1-phosphate. ATP + L-Xylulose <=> ADP + L-Xylulose 1-phosphate (R01902, EC 2.7.1.5). Catalysed by rhamnulokinase: rhaB (N643_17885).
- L-Xylulose 1-phosphate <=> Glycerone phosphate + Glycolaldehyde (R01785, EC 4.1.2.19). Catalysed by rhamnulose-1-phosphate aldolase: N643_17875.
- D-Xylose <=> D-Xylulose (R01432, EC 5.3.1.5). Catalysed by xylose isomerase: N643_16170.
- 5-Dehydro-4-deoxy-D-glucuronate <=> (4S)-4,6-Dihydroxy-2,5-dioxohexanoate (R04383, EC 5.3.1.17). Catalysed by 4-deoxy-L-threo-5-hexosulose-uronate ketol-isomerase: N643_12860.
- 2-Dehydro-3-deoxy-D-gluconate <=> (4S)-4,6-Dihydroxy-2,5-dioxohexanoate. 2-Dehydro-3-deoxy-D-gluconate + NAD+ <=> (4S)-4,6-Dihydroxy-2,5-dioxohexanoate + NADH + H+ (R01542, EC 1.1.1.127). Catalysed by 2-dehydro-3-deoxy-D-gluconate 5-dehydrogenase: N643_12855.
- D-Ribulose 5-phosphate <=> D-Xylulose 5-phosphate (R01529, EC 5.1.3.1). Catalysed by ribulose-phosphate 3-epimerase: N643_15330.
- D-Ribulose <=> D-Ribulose 5-phosphate. ATP + D-Ribulose <=> ADP + D-Ribulose 5-phosphate (R01526, EC 2.7.1.16). Catalysed by L-ribulokinase: N643_00425.
- L-Arabinose <=> L-Ribulose (R01761, EC 5.3.1.4). Catalysed by L-arabinose isomerase: N643_00420.
- L-Ribulose <=> L-Ribulose 5-phosphate. ATP + L-Ribulose <=> ADP + L-Ribulose 5-phosphate (R02439, EC 2.7.1.16). Catalysed by L-ribulokinase: N643_00425.
- L-Ribulose 5-phosphate <=> L-Xylulose 5-phosphate (R03244, EC 5.1.3.22). Catalysed by L-ribulose-5-phosphate 3-epimerase: N643_19390.
- L-Ribulose 5-phosphate <=> D-Xylulose 5-phosphate (R05850, EC 5.1.3.4). Catalysed by L-ribulose-5-phosphate 4-epimerase: araD (N643_00415), araD (N643_19395).

Compounds on the reference map, across all species:
Pyruvate; 2-Oxoglutarate; UDP-glucose; D-Glucose 1-phosphate; Glycerone phosphate; Glycerol; UDP-glucuronate; D-Xylose; D-Glucuronate; D-Ribulose 5-phosphate; 2-Dehydro-3-deoxy-D-gluconate; D-Arabinose; D-Xylulose 5-phosphate; L-Arabinose; Glycolaldehyde; D-Ribulose; D-Xylulose; L-Xylulose; D-Galacturonate; Xylitol; 2,5-Dioxopentanoate; Pectate; Ribitol; D-Lyxose; D-Xylonate; L-Ribulose; D-Mannonate; L-Arabitol; D-Tagaturonate; 3-Dehydro-L-gulonate; Pectin; CDP-ribitol; L-Gulonate; D-Altronate; D-Fructuronate; D-Ribitol 5-phosphate; L-Ribulose 5-phosphate; L-Lyxose; D-Arabitol; D-Xylonolactone; Digalacturonate; L-Glyceraldehyde; D-Xylono-1,4-lactone; beta-D-Glucuronoside; L-Xylulose 5-phosphate; 2-Dehydro-3-deoxy-D-xylonate; 5-Dehydro-4-deoxy-D-glucuronate; (4S)-4,6-Dihydroxy-2,5-dioxohexanoate; (4R,5S)-4,5,6-Trihydroxy-2,3-dioxohexanoate; D-Glucuronate 1-phosphate; L-Xylonate; L-Lyxonate; 4-(4-Deoxy-alpha-D-gluc-4-enuronosyl)-D-galacturonate; L-Xylulose 1-phosphate; 3-Dehydro-L-gulonate 6-phosphate; L-Galactonate; 2-Dehydro-3-deoxy-L-galactonate; D-Ribulose 1-phosphate; 4-Deoxy-L-threo-hex-4-enopyranuronate

Modules complete in this genome:
- Glucuronate degradation, glucuronate => pyruvate + glyceraldehyde-3P (M00061)
- Galacturonate degradation, bacteria, galacturonate => pyruvate + glyceraldehyde-3P (M00631)

Related pathways:
- Glycolysis / Gluconeogenesis; Citrate cycle (TCA cycle); Pentose phosphate pathway; Galactose metabolism; Ascorbate and aldarate metabolism; Amino sugar and nucleotide sugar metabolism; Glycerolipid metabolism; Inositol phosphate metabolism; Riboflavin metabolism
